One subsystem of Kavšček2015 - Genome-scale metabolic model of Yarrowia lipolytica (iMK735) (27410/group-assingment-team-10), a genome-scale metabolic model of Yarrowia lipolytica CLIB122: 5 reactions and 7 genes.

1. fructose 1 phosphate kinase, EC 2.7.1.56
   ATP + D Fructose 1 phosphate → ADP + D Fructose 1 6 bisphosphate + H  (cytosol)

2. mannose 1 phosphate guanylyltransferase, EC 2.7.7.13
   GTP + H + D Mannose 1 phosphate → GDP D mannose + Diphosphate  (cytosol)
   Genes: YALI0E15125g and YALI0C06490g

3. phosphomannomutase, EC 5.4.2.8
   D Mannose 1 phosphate ⇌ D Mannose 6 phosphate  (cytosol)
   Genes: YALI0D13112g

4. mannose 6 phosphate isomerase, EC 5.3.1.8
   D Mannose 6 phosphate ⇌ D Fructose 6 phosphate  (cytosol)
   Genes: YALI0B18348g

5. 6 phosphofructo 2 kinase, EC 2.7.1.105
   ATP + D Fructose 6 phosphate → ADP + D Fructose 2 6 bisphosphate + H  (cytosol)
   Genes: YALI0D21010g or YALI0E17633g or YALI0F27885g

Genes: YALI0E15125g, YALI0C06490g, YALI0B18348g, YALI0D21010g, YALI0E17633g, YALI0F27885g, YALI0D13112g

Subsystem: Fructose and Mannose Metabolism